One subsystem of Path2Models BMID000000142626, a genome-scale metabolic model of Yersinia enterocolitica subsp. palearctica serotype O:3 (strain DSM 13030 / CIP 106945 / Y11): 2 reactions and 1 gene.
The model assigns no subsystems; reactions are grouped by the KEGG pathway of their KEGG reaction, so a group may be only a fragment of its pathway. Arrows are two-way because the pipeline did not curate directions.

1. R07859, EC 3.1.1.4
   alpha-linolenate + 1-acylglycerophosphocholine ⇌ a 1,2-diacyl-sn-glycero-3-phosphocholine + H2O  (intracellular)
   Genes: pldA [Y11_34021]

2. R07860, EC 3.1.1.32
   2-acylglycerophosphocholine + alpha-linolenate ⇌ a 1,2-diacyl-sn-glycero-3-phosphocholine + H2O  (intracellular)
   Genes: pldA [Y11_34021]

Subsystem: alpha-Linolenic acid metabolism